AGORA2 Escherichia coli EC1845: Transport, periplasmatic (part 5 of 6)
Organism: Escherichia coli EC1845
1139 reactions.

reaction | equation | compartment | EC | gene rule | PMID
MOPStex: 3-(n-Morpholino)Propanesulfonic Acid diffusion extracellular to periplasm | 3-(n-Morpholino)Propanesulfonic Acid [extracellular space] <-> 3-(n-Morpholino)Propanesulfonic Acid [periplasm] | several | - | - | -
MOPSabcpp: MOPS transport via ABC system, periplasmatic | ATP [cytosol] + H2O [cytosol] + 3-(n-Morpholino)Propanesulfonic Acid [periplasm] -> ADP [cytosol] + H+ [cytosol] + 3-(n-Morpholino)Propanesulfonic Acid [cytosol] + phosphate [cytosol] | several | - | - | -
MQN7tepp: Menaquinone 7 secretion, periplasmatic | Menaquinone 7 [cytosol] -> Menaquinone 7 [periplasm] | several | - | - | -
MQN7tex: Menaquinone 7 diffusion extracellular to periplasm | Menaquinone 7 [extracellular space] <-> Menaquinone 7 [periplasm] | several | - | - | -
MRPHN_3GLCtex: Morphine 3-Glucuronide diffusion extracellular to periplasm | Morphine 3-Glucuronide [extracellular space] <-> Morphine 3-Glucuronide [periplasm] | several | - | - | -
MRPHN_3GLCt2pp: Glucuronate transport in via proton symport Morphine 3-Glucuronide, periplasmatic | H+ [periplasm] + Morphine 3-Glucuronide [periplasm] -> H+ [cytosol] + Morphine 3-Glucuronide [cytosol] | several | - | - | -
MRPHN_6GLCtex: Morphine 6-Glucuronide diffusion extracellular to periplasm | Morphine 6-Glucuronide [extracellular space] <-> Morphine 6-Glucuronide [periplasm] | several | - | - | -
MRPHN_6GLCt2pp: Glucuronate transport in via proton symport Morphine 6-Glucuronide, periplasmatic | H+ [periplasm] + Morphine 6-Glucuronide [periplasm] -> H+ [cytosol] + Morphine 6-Glucuronide [cytosol] | several | - | - | -
MRPHNtepp: beta-glucuronidase reaction product export Morphine, periplasmatic | Morphine [cytosol] -> Morphine [periplasm] | several | - | - | -
MRPHNtex: Morphine diffusion extracellular to periplasm | Morphine [extracellular space] <-> Morphine [periplasm] | several | - | - | -
MSO3tex: methanesulfonate diffusion extracellular to periplasm | methanesulfonate [extracellular space] <-> methanesulfonate [periplasm] | several | - | - | -
MSO3abcpp: methanesulfonate transport via ABC system (periplasm), periplasmatic | ATP [cytosol] + H2O [cytosol] + methanesulfonate [periplasm] -> ADP [cytosol] + H+ [cytosol] + methanesulfonate [cytosol] + phosphate [cytosol] | several | - | - | -
MTHFTepp: Transport of Thf, Extracellular , periplasmatic | 5-Methyltetrahydrofolate [cytosol] -> 5-Methyltetrahydrofolate [periplasm] | several | - | - | -
MTZ_GLCtex: Metronidazole Beta-D-Glucuronide diffusion extracellular to periplasm | Metronidazole Beta-D-Glucuronide [extracellular space] <-> Metronidazole Beta-D-Glucuronide [periplasm] | several | - | - | -
MTZ_GLCt2pp: Glucuronate transport in via proton symport Metronidazole Beta-D-Glucuronide, periplasmatic | H+ [periplasm] + Metronidazole Beta-D-Glucuronide [periplasm] -> H+ [cytosol] + Metronidazole Beta-D-Glucuronide [cytosol] | several | - | - | -
MTZtepp: beta-glucuronidase reaction product export Metronidazole, periplasmatic | Metronidazole [cytosol] -> Metronidazole [periplasm] | several | - | - | -
MTZtex: Metronidazole diffusion extracellular to periplasm | Metronidazole [extracellular space] <-> Metronidazole [periplasm] | several | - | - | -
NA1tex: Sodium diffusion extracellular to periplasm | Sodium [extracellular space] <-> Sodium [periplasm] | several | - | - | -
NACt2rpp: Nicotinic acid transport by proton symport reversible, periplasmatic | H+ [cytosol] + Nicotinate [cytosol] <-> H+ [periplasm] + Nicotinate [periplasm] | several | - | - | -
NACtex: Nicotinate diffusion extracellular to periplasm | Nicotinate [extracellular space] <-> Nicotinate [periplasm] | several | - | - | -
NAt3_1pp: Sodium Proton Antiporter (H:Na Is 1:1), periplasmatic | H+ [periplasm] + Sodium [cytosol] <-> H+ [cytosol] + Sodium [periplasm] | several | - | - | -
NCAMt2rpp: Nicotinamide transport by proton symport reversible, periplasmatic | H+ [cytosol] + Nicotinamide [cytosol] <-> H+ [periplasm] + Nicotinamide [periplasm] | several | - | - | -
NCAMtex: Nicotinamide diffusion extracellular to periplasm | Nicotinamide [extracellular space] <-> Nicotinamide [periplasm] | several | - | - | -
NCHLPHNCLtex: Nitrosochloramphenicol diffusion extracellular to periplasm | Nitrosochloramphenicol [extracellular space] <-> Nitrosochloramphenicol [periplasm] | several | - | - | -
NH4tbpp: Transport of Ammonium ion, periplasmatic | Ammonium [periplasm] <-> Ammonium [cytosol] | several | - | - | -
NH4tex: Ammonium diffusion extracellular to periplasm | Ammonium [extracellular space] <-> Ammonium [periplasm] | several | - | - | -
NMNtex: NMN diffusion extracellular to periplasm | NMN [extracellular space] <-> NMN [periplasm] | several | - | - | -
NMNPpp: NMN permease, periplasmatic | NMN [periplasm] -> NMN [cytosol] | several | - | - | -
NO2tex: Nitrite diffusion extracellular to periplasm | Nitrite [extracellular space] <-> Nitrite [periplasm] | several | - | - | -
NO2t2pp: nitrite transport in via proton symport, irreversible, periplasmatic | H+ [periplasm] + Nitrite [periplasm] -> H+ [cytosol] + Nitrite [cytosol] | several | - | - | -
NO3t7pp: nitrate transport in via nitrite antiport, periplasmatic | Nitrite [cytosol] + Nitrate [periplasm] -> Nitrite [periplasm] + Nitrate [cytosol] | several | - | - | -
NO3tex: Nitrate diffusion extracellular to periplasm | Nitrate [extracellular space] <-> Nitrate [periplasm] | several | - | - | -
NO3abcpp: nitrate transport via ABC system, periplasmatic | ATP [cytosol] + H2O [cytosol] + Nitrate [periplasm] -> ADP [cytosol] + H+ [cytosol] + Nitrate [cytosol] + phosphate [cytosol] | several | 3.6.3.26 | - | -
NO3t2pp: nitrate transport in via proton symport, periplasmatic | H+ [periplasm] + Nitrate [periplasm] -> H+ [cytosol] + Nitrate [cytosol] | several | - | - | -
NSLDP_M5_GLCtex: Nisoldipine (M5) Glucuronide diffusion extracellular to periplasm | Nisoldipine (M5) Glucuronide [extracellular space] <-> Nisoldipine (M5) Glucuronide [periplasm] | several | - | - | -
NSLDP_M5_GLCt2pp: Glucuronate transport in via proton symport Nisoldipine (M5) Glucuronide, periplasmatic | H+ [periplasm] + Nisoldipine (M5) Glucuronide [periplasm] -> H+ [cytosol] + Nisoldipine (M5) Glucuronide [cytosol] | several | - | - | -
NSLDP_M5tepp: beta-glucuronidase reaction product export Nisoldipine (M5), periplasmatic | Nisoldipine (M5) [cytosol] -> Nisoldipine (M5) [periplasm] | several | - | - | -
NSLDP_M5tex: Nisoldipine (M5) diffusion extracellular to periplasm | Nisoldipine (M5) [extracellular space] <-> Nisoldipine (M5) [periplasm] | several | - | - | -
NVERP_GLCtex: Norverapamil Glucuronide diffusion extracellular to periplasm | Norverapamil Glucuronide [extracellular space] <-> Norverapamil Glucuronide [periplasm] | several | - | - | -
NVERP_GLCt2pp: Glucuronate transport in via proton symport Norverapamil Glucuronide, periplasmatic | H+ [periplasm] + Norverapamil Glucuronide [periplasm] -> H+ [cytosol] + Norverapamil Glucuronide [cytosol] | several | - | - | -
NVERPtex: Norverapamil diffusion extracellular to periplasm | Norverapamil [extracellular space] <-> Norverapamil [periplasm] | several | - | - | -
NZPtex: Nitrazepam, Benzalin, Neozepam diffusion extracellular to periplasm | Nitrazepam, Benzalin, Neozepam [extracellular space] <-> Nitrazepam, Benzalin, Neozepam [periplasm] | several | - | - | -
N_OH_PHTN_GLCtex: N-Hydroxylated Phenacetin Glucuronide diffusion extracellular to periplasm | N-Hydroxylated Phenacetin Glucuronide [extracellular space] <-> N-Hydroxylated Phenacetin Glucuronide [periplasm] | several | - | - | -
N_OH_PHTN_GLCt2pp: Glucuronate transport in via proton symport N-Hydroxylated Phenacetin Glucuronide, periplasmatic | N-Hydroxylated Phenacetin Glucuronide [periplasm] + H+ [periplasm] -> N-Hydroxylated Phenacetin Glucuronide [cytosol] + H+ [cytosol] | several | - | - | -
N_OH_PHTNtepp: beta-glucuronidase reaction product export N-Hydroxylated Phenacetin, periplasmatic | N-Hydroxylated Phenacetin [cytosol] -> N-Hydroxylated Phenacetin [periplasm] | several | - | - | -
N_OH_PHTNtex: N-Hydroxylated Phenacetin diffusion extracellular to periplasm | N-Hydroxylated Phenacetin [extracellular space] <-> N-Hydroxylated Phenacetin [periplasm] | several | - | - | -
O2t5ipp: O2 transport in via diffusion, periplasmatic | O2 [periplasm] -> O2 [cytosol] | several | - | - | -
O2tex: O2 diffusion extracellular to periplasm | O2 [extracellular space] <-> O2 [periplasm] | several | - | - | -
OCDCAtex: octadecanoate (n-C18:0) diffusion extracellular to periplasm | octadecanoate (n-C18:0) [extracellular space] <-> octadecanoate (n-C18:0) [periplasm] | several | - | - | -
OCDCAt2pp: Octadecanoate transport via proton symport, periplasmatic | H+ [periplasm] + octadecanoate (n-C18:0) [periplasm] -> H+ [cytosol] + octadecanoate (n-C18:0) [cytosol] | several | - | - | -
ODSM_EGLTMN_GLCtex: O-Desmethylepigalantamine Glucuronide diffusion extracellular to periplasm | O-Desmethylepigalantamine Glucuronide [extracellular space] <-> O-Desmethylepigalantamine Glucuronide [periplasm] | several | - | - | -
ODSM_EGLTMN_GLCt2pp: Glucuronate transport in via proton symport O-Desmethylepigalantamine Glucuronide, periplasmatic | H+ [periplasm] + O-Desmethylepigalantamine Glucuronide [periplasm] -> H+ [cytosol] + O-Desmethylepigalantamine Glucuronide [cytosol] | several | - | - | -
ODSM_EGLTMNtepp: beta-glucuronidase reaction product export O-Desmethylepigalantamine, periplasmatic | O-Desmethylepigalantamine [cytosol] -> O-Desmethylepigalantamine [periplasm] | several | - | - | -
ODSM_EGLTMNtex: O-Desmethylepigalantamine diffusion extracellular to periplasm | O-Desmethylepigalantamine [extracellular space] <-> O-Desmethylepigalantamine [periplasm] | several | - | - | -
ODSM_GLTMN_GLCtex: O-Desmethylgalantamine Glucuronide diffusion extracellular to periplasm | O-Desmethylgalantamine Glucuronide [extracellular space] <-> O-Desmethylgalantamine Glucuronide [periplasm] | several | - | - | -
ODSM_GLTMN_GLCt2pp: Glucuronate transport in via proton symport O-Desmethylgalantamine Glucuronide, periplasmatic | H+ [periplasm] + O-Desmethylgalantamine Glucuronide [periplasm] -> H+ [cytosol] + O-Desmethylgalantamine Glucuronide [cytosol] | several | - | - | -
ODSM_GLTMNtepp: beta-glucuronidase reaction product export O-Desmethylgalantamine, periplasmatic | O-Desmethylgalantamine [cytosol] -> O-Desmethylgalantamine [periplasm] | several | - | - | -
ODSM_GLTMNtex: O-Desmethylgalantamine diffusion extracellular to periplasm | O-Desmethylgalantamine [extracellular space] <-> O-Desmethylgalantamine [periplasm] | several | - | - | -
OH_ETR_GLCtex: Etravarine Monohydroxylated Glucuronide (M7) diffusion extracellular to periplasm | Etravarine Monohydroxylated Glucuronide (M7) [extracellular space] <-> Etravarine Monohydroxylated Glucuronide (M7) [periplasm] | several | - | - | -
OH_ETR_GLCt2pp: Glucuronate transport in via proton symport Etravarine Monohydroxylated Glucuronide (M7), periplasmatic | H+ [periplasm] + Etravarine Monohydroxylated Glucuronide (M7) [periplasm] -> H+ [cytosol] + Etravarine Monohydroxylated Glucuronide (M7) [cytosol] | several | - | - | -
OH_ETRtepp: beta-glucuronidase reaction product export Etravarine Monohydroxylated (M1  M2  M3), periplasmatic | Etravarine Monohydroxylated (M1, M2, M3) [cytosol] -> Etravarine Monohydroxylated (M1, M2, M3) [periplasm] | several | - | - | -
OH_ETRtex: Etravarine Monohydroxylated (M1, M2, M3) diffusion extracellular to periplasm | Etravarine Monohydroxylated (M1, M2, M3) [extracellular space] <-> Etravarine Monohydroxylated (M1, M2, M3) [periplasm] | several | - | - | -
OH_PBL_GLCtex: Phenobarbital O-Glucuronide diffusion extracellular to periplasm | Phenobarbital O-Glucuronide [extracellular space] <-> Phenobarbital O-Glucuronide [periplasm] | several | - | - | -
OH_PBL_GLCt2pp: Glucuronate transport in via proton symport Phenobarbital O-Glucuronide, periplasmatic | H+ [periplasm] + Phenobarbital O-Glucuronide [periplasm] -> H+ [cytosol] + Phenobarbital O-Glucuronide [cytosol] | several | - | - | -
OH_PBLtepp: beta-glucuronidase reaction product export P-Hydroxyphenobarbital, periplasmatic | P-Hydroxyphenobarbital [cytosol] -> P-Hydroxyphenobarbital [periplasm] | several | - | - | -
OH_PBLtex: P-Hydroxyphenobarbital diffusion extracellular to periplasm | P-Hydroxyphenobarbital [extracellular space] <-> P-Hydroxyphenobarbital [periplasm] | several | - | - | -
OXAtepp: Oxalate secretion by diffusion, periplasmatic | oxalate(2-) [cytosol] -> oxalate(2-) [periplasm] | several | - | - | -
OXAtex: oxalate(2-) diffusion extracellular to periplasm | oxalate(2-) [extracellular space] <-> oxalate(2-) [periplasm] | several | - | - | -
PACtex: phenylacetate diffusion extracellular to periplasm | phenylacetate [extracellular space] <-> phenylacetate [periplasm] | several | - | - | -
PACt2rpp: phenylacetate transport in via proton symporter, periplasmatic | H+ [periplasm] + phenylacetate [periplasm] <-> H+ [cytosol] + phenylacetate [cytosol] | several | - | - | -
PBtex: Lead diffusion extracellular to periplasm | Lead [extracellular space] <-> Lead [periplasm] | several | - | - | -
PBtpp: Lead (Pb+2) ABC transporter, periplasmatic | ATP [cytosol] + H2O [cytosol] + Lead [cytosol] -> ADP [cytosol] + H+ [cytosol] + Lead [periplasm] + phosphate [cytosol] | several | - | - | -
PCRESOLtex: p-Cresol diffusion extracellular to periplasm | p-Cresol [extracellular space] <-> p-Cresol [periplasm] | several | - | - | -
PCRESOLt2rpp: p-cresol transport via proton symport, periplasmatic | H+ [periplasm] + p-Cresol [periplasm] <-> H+ [cytosol] + p-Cresol [cytosol] | several | - | - | -
PHEMEtex: Protoheme diffusion extracellular to periplasm | Protoheme [extracellular space] <-> Protoheme [periplasm] | several | - | - | -
HEMEtipp: Heme transport via ABC system, periplasmatic | ATP [cytosol] + H2O [cytosol] + Protoheme [periplasm] -> ADP [cytosol] + H+ [cytosol] + Protoheme [cytosol] + phosphate [cytosol] | several | - | - | -
PHE_Ltex: L-phenylalanine diffusion extracellular to periplasm | L-phenylalanine [extracellular space] <-> L-phenylalanine [periplasm] | several | - | - | -
PHEt2pp: L-phenylalanine transport via proton symport, periplasmatic | H+ [periplasm] + L-phenylalanine [periplasm] -> H+ [cytosol] + L-phenylalanine [cytosol] | several | - | - | -
PHEtecpp: Transport of L-Phenylalanine  via Diffusion, periplasmatic | L-phenylalanine [periplasm] <-> L-phenylalanine [cytosol] | several | - | - | -
PHPPA_GLCtex: 3-(3-Hydroxyphenyl)Propionate Glucuronide diffusion extracellular to periplasm | 3-(3-Hydroxyphenyl)Propionate Glucuronide [extracellular space] <-> 3-(3-Hydroxyphenyl)Propionate Glucuronide [periplasm] | several | - | - | -
PHPPA_GLCt2pp: Glucuronate transport in via proton symport 3-(3-Hydroxyphenyl)Propionate Glucuronide, periplasmatic | H+ [periplasm] + 3-(3-Hydroxyphenyl)Propionate Glucuronide [periplasm] -> H+ [cytosol] + 3-(3-Hydroxyphenyl)Propionate Glucuronide [cytosol] | several | - | - | -
PHPPAtepp: beta-glucuronidase reaction product export 3-(3-hydroxyphenyl)propionate, periplasmatic | p-hydroxyphenylpropionic acid [cytosol] -> p-hydroxyphenylpropionic acid [periplasm] | several | - | - | -
PHPPAtex: p-hydroxyphenylpropionic acid diffusion extracellular to periplasm | p-hydroxyphenylpropionic acid [extracellular space] <-> p-hydroxyphenylpropionic acid [periplasm] | several | - | - | -
PHTN_GLCtex: Phenacetin Glucuronide diffusion extracellular to periplasm | Phenacetin Glucuronide [extracellular space] <-> Phenacetin Glucuronide [periplasm] | several | - | - | -
PHTN_GLCt2pp: Glucuronate transport in via proton symport Phenacetin Glucuronide, periplasmatic | H+ [periplasm] + Phenacetin Glucuronide [periplasm] -> H+ [cytosol] + Phenacetin Glucuronide [cytosol] | several | - | - | -
PIMEtex: Pimelate diffusion extracellular to periplasm | Pimelate [extracellular space] <-> Pimelate [periplasm] | several | - | - | -
PIMEtrpp: pimelate transport via diffusion, reversible, periplasmatic | Pimelate [periplasm] <-> Pimelate [cytosol] | several | - | - | -
PIabcpp: phosphate transport via ABC system, periplasmatic | ATP [cytosol] + H2O [cytosol] + phosphate [periplasm] -> ADP [cytosol] + H+ [cytosol] + 2 phosphate [cytosol] | several | - | - | -
PIt6bipp: PIt6b irreversible, periplasmatic | H+ [periplasm] + phosphate [periplasm] -> H+ [cytosol] + phosphate [cytosol] | several | - | - | -
PIt7irpp: PIt7ir, periplasmatic | 3 Sodium [periplasm] + phosphate [periplasm] -> 3 Sodium [cytosol] + phosphate [cytosol] | several | - | - | -
PItex: hydrogenphosphate diffusion extracellular to periplasm | phosphate [extracellular space] <-> phosphate [periplasm] | several | - | - | -
PNTO_Rtex: (R)-Pantothenate diffusion extracellular to periplasm | (R)-Pantothenate [extracellular space] <-> (R)-Pantothenate [periplasm] | several | - | - | -
PNTOt4pp: Pantothenate sodium symporter, periplasmatic | Sodium [periplasm] + (R)-Pantothenate [periplasm] -> Sodium [cytosol] + (R)-Pantothenate [cytosol] | several | - | - | -
PPAt2rpp: Propionate transport via proton symport reversible, periplasmatic | H+ [cytosol] + Propionate [cytosol] <-> H+ [periplasm] + Propionate [periplasm] | several | - | - | -
PPAtex: propionate diffusion extracellular to periplasm | Propionate [extracellular space] <-> Propionate [periplasm] | several | - | - | -
PPItepp: Diphosphate exporter, periplasmatic | Diphosphate [cytosol] -> Diphosphate [periplasm] | several | - | - | -
PPItex: Diphosphate diffusion extracellular to periplasm | Diphosphate [extracellular space] <-> Diphosphate [periplasm] | several | - | - | -
PPPNtex: Phenylpropanoate diffusion extracellular to periplasm | Phenylpropanoate [extracellular space] <-> Phenylpropanoate [periplasm] | several | - | - | -
PPPNt2rpp: 3-phenylpropionate transport via proton symport, reversible, periplasmatic | H+ [periplasm] + Phenylpropanoate [periplasm] <-> H+ [cytosol] + Phenylpropanoate [cytosol] | several | - | - | -
PROB_GLCtex: Probenecid Acyl Beta-D-Glucuronide diffusion extracellular to periplasm | Probenecid Acyl Beta-D-Glucuronide [extracellular space] <-> Probenecid Acyl Beta-D-Glucuronide [periplasm] | several | - | - | -
PROB_GLCt2pp: Glucuronate transport in via proton symport Probenecid Acyl Beta-D-Glucuronide, periplasmatic | H+ [periplasm] + Probenecid Acyl Beta-D-Glucuronide [periplasm] -> H+ [cytosol] + Probenecid Acyl Beta-D-Glucuronide [cytosol] | several | - | - | -
PROBtepp: beta-glucuronidase reaction product export Probenecid, periplasmatic | Probenecid [cytosol] -> Probenecid [periplasm] | several | - | - | -
PROBtex: Probenecid diffusion extracellular to periplasm | Probenecid [extracellular space] <-> Probenecid [periplasm] | several | - | - | -
PRONT_GLCtex: Prontosil Glucuronide diffusion extracellular to periplasm | Prontosil Glucuronide [extracellular space] <-> Prontosil Glucuronide [periplasm] | several | - | - | -
PRONT_GLCt2pp: Glucuronate transport in via proton symport Prontosil Glucuronide, periplasmatic | H+ [periplasm] + Prontosil Glucuronide [periplasm] -> H+ [cytosol] + Prontosil Glucuronide [cytosol] | several | - | - | -
PRONTtepp: beta-glucuronidase reaction product export Prontosil, periplasmatic | Prontosil [cytosol] -> Prontosil [periplasm] | several | - | - | -
PRONTtex: Prontosil diffusion extracellular to periplasm | Prontosil [extracellular space] <-> Prontosil [periplasm] | several | - | - | -
PROPL_GLCtex: Propranolol Glucuronide diffusion extracellular to periplasm | Propranolol Glucuronide [extracellular space] <-> Propranolol Glucuronide [periplasm] | several | - | - | -
PROPL_GLCt2pp: Glucuronate transport in via proton symport Propranolol Glucuronide, periplasmatic | H+ [periplasm] + Propranolol Glucuronide [periplasm] -> H+ [cytosol] + Propranolol Glucuronide [cytosol] | several | - | - | -
PROPLtepp: beta-glucuronidase reaction product export Propranolol, periplasmatic | Propranolol [cytosol] -> Propranolol [periplasm] | several | - | - | -
PROPLtex: Propranolol diffusion extracellular to periplasm | Propranolol [extracellular space] <-> Propranolol [periplasm] | several | - | - | -
PRO_Ltex: L-proline diffusion extracellular to periplasm | L-proline [extracellular space] <-> L-proline [periplasm] | several | - | - | -
PROPAT4tepp: Transport of Proline via Pat4, periplasmatic | L-proline [periplasm] <-> L-proline [cytosol] | several | - | - | -
PROabcpp: L-proline transport via ABC system, periplasmatic | ATP [cytosol] + H2O [cytosol] + L-proline [periplasm] -> ADP [cytosol] + H+ [cytosol] + phosphate [cytosol] + L-proline [cytosol] | several | - | - | -
PROt2pp: L proline transport in via proton symport, periplasmatic | H+ [periplasm] + L-proline [periplasm] -> H+ [cytosol] + L-proline [cytosol] | several | - | - | -
PROt4pp: Na+/Proline-L Symporter, periplasmatic | Sodium [periplasm] + L-proline [periplasm] -> Sodium [cytosol] + L-proline [cytosol] | several | - | - | -
PRX_MII_GLCtex: Paroxetine Mii Glucuronide diffusion extracellular to periplasm | Paroxetine Mii Glucuronide [extracellular space] <-> Paroxetine Mii Glucuronide [periplasm] | several | - | - | -
PRX_MII_GLCt2pp: Glucuronate transport in via proton symport Paroxetine Mii Glucuronide, periplasmatic | H+ [periplasm] + Paroxetine Mii Glucuronide [periplasm] -> H+ [cytosol] + Paroxetine Mii Glucuronide [cytosol] | several | - | - | -
PRX_MIItepp: beta-glucuronidase reaction product export Paroxetine Mii, periplasmatic | Paroxetine Mii [cytosol] -> Paroxetine Mii [periplasm] | several | - | - | -
PRX_MIItex: Paroxetine Mii diffusion extracellular to periplasm | Paroxetine Mii [extracellular space] <-> Paroxetine Mii [periplasm] | several | - | - | -
PRX_MI_GLCtex: Paroxetine Mi Glucuronide diffusion extracellular to periplasm | Paroxetine Mi Glucuronide [extracellular space] <-> Paroxetine Mi Glucuronide [periplasm] | several | - | - | -
PRX_MI_GLCt2pp: Glucuronate transport in via proton symport Paroxetine Mi Glucuronide, periplasmatic | H+ [periplasm] + Paroxetine Mi Glucuronide [periplasm] -> H+ [cytosol] + Paroxetine Mi Glucuronide [cytosol] | several | - | - | -
PRX_MItepp: beta-glucuronidase reaction product export Paroxetine Mi, periplasmatic | Paroxetine Mi [cytosol] -> Paroxetine Mi [periplasm] | several | - | - | -
PRX_MItex: Paroxetine Mi diffusion extracellular to periplasm | Paroxetine Mi [extracellular space] <-> Paroxetine Mi [periplasm] | several | - | - | -
PTVSTGLUCtex: pitavastatin-glucuronide diffusion extracellular to periplasm | pitavastatin-glucuronide [extracellular space] <-> pitavastatin-glucuronide [periplasm] | several | - | - | -
PTVSTGLUCt2pp: Glucuronate transport in via proton symport pitavastatin-glucuronide, periplasmatic | H+ [periplasm] + pitavastatin-glucuronide [periplasm] -> H+ [cytosol] + pitavastatin-glucuronide [cytosol] | several | - | - | -
PTVSTtepp: beta-glucuronidase reaction product export pitavastatin, periplasmatic | pitavastatin [cytosol] -> pitavastatin [periplasm] | several | - | - | -
PTVSTtex: pitavastatin diffusion extracellular to periplasm | pitavastatin [extracellular space] <-> pitavastatin [periplasm] | several | - | - | -
PVSGLUCtex: pravastatin glucuronide diffusion extracellular to periplasm | pravastatin glucuronide [extracellular space] <-> pravastatin glucuronide [periplasm] | several | - | - | -
PVSGLUCt2pp: Glucuronate transport in via proton symport pravastatin glucuronide, periplasmatic | H+ [periplasm] + pravastatin glucuronide [periplasm] -> H+ [cytosol] + pravastatin glucuronide [cytosol] | several | - | - | -
PVStepp: beta-glucuronidase reaction product export pravastatin, periplasmatic | pravastatin [cytosol] -> pravastatin [periplasm] | several | - | - | -
PVStex: pravastatin diffusion extracellular to periplasm | pravastatin [extracellular space] <-> pravastatin [periplasm] | several | - | - | -
PYDAMtex: Pyridoxamine diffusion extracellular to periplasm | Pyridoxamine [extracellular space] <-> Pyridoxamine [periplasm] | several | - | - | -
PYDAMabcpp: Pyridoxamine transport via ECF transporter, periplasmatic | ATP [cytosol] + H2O [cytosol] + Pyridoxamine [periplasm] -> ADP [cytosol] + H+ [cytosol] + phosphate [cytosol] + Pyridoxamine [cytosol] | several | - | - | -
PYDXNtex: Pyridoxine diffusion extracellular to periplasm | Pyridoxine [extracellular space] <-> Pyridoxine [periplasm] | several | - | - | -
PYDXNabcpp: Pyridoxine transport via ECF transporter, periplasmatic | ATP [cytosol] + H2O [cytosol] + Pyridoxine [periplasm] -> ADP [cytosol] + H+ [cytosol] + phosphate [cytosol] + Pyridoxine [cytosol] | several | - | - | -
PYDXtex: Pyridoxal diffusion extracellular to periplasm | Pyridoxal [extracellular space] <-> Pyridoxal [periplasm] | several | - | - | -
PYDXabcpp: Pyridoxal transport via ECF transporter, periplasmatic | ATP [cytosol] + H2O [cytosol] + Pyridoxal [periplasm] -> ADP [cytosol] + H+ [cytosol] + phosphate [cytosol] + Pyridoxal [cytosol] | several | - | - | -
R406_GLCtex: Lactam N-Glucuronide Of R406 diffusion extracellular to periplasm | Lactam N-Glucuronide Of R406 [extracellular space] <-> Lactam N-Glucuronide Of R406 [periplasm] | several | - | - | -
R406_GLCt2pp: Glucuronate transport in via proton symport Lactam N-Glucuronide Of R406, periplasmatic | H+ [periplasm] + Lactam N-Glucuronide Of R406 [periplasm] -> H+ [cytosol] + Lactam N-Glucuronide Of R406 [cytosol] | several | - | - | -
R406tepp: beta-glucuronidase reaction product export R406, periplasmatic | R406 [cytosol] -> R406 [periplasm] | several | - | - | -
R406tex: R406 diffusion extracellular to periplasm | R406 [extracellular space] <-> R406 [periplasm] | several | - | - | -
R529_GLCtex: Glucuronide R529 diffusion extracellular to periplasm | Glucuronide R529 [extracellular space] <-> Glucuronide R529 [periplasm] | several | - | - | -
R529_GLCt2pp: Glucuronate transport in via proton symport Glucuronide R529, periplasmatic | H+ [periplasm] + Glucuronide R529 [periplasm] -> H+ [cytosol] + Glucuronide R529 [cytosol] | several | - | - | -
R529tepp: beta-glucuronidase reaction product export R529, periplasmatic | R529 [cytosol] -> R529 [periplasm] | several | - | - | -
R529tex: R529 diffusion extracellular to periplasm | R529 [extracellular space] <-> R529 [periplasm] | several | - | - | -
R788tex: R788 (Fostamatinib) diffusion extracellular to periplasm | R788 (Fostamatinib) [extracellular space] <-> R788 (Fostamatinib) [periplasm] | several | - | - | -
REGFNB_GLCtex: regorafenib-N-?î?Ö-glucuronide diffusion extracellular to periplasm | regorafenib-N-ß-glucuronide [extracellular space] <-> regorafenib-N-ß-glucuronide [periplasm] | several | - | - | -
REGFNB_GLCt2pp: Glucuronate transport in via proton symport regorafenib-glucuronide, periplasmatic | H+ [periplasm] + regorafenib-N-ß-glucuronide [periplasm] -> H+ [cytosol] + regorafenib-N-ß-glucuronide [cytosol] | several | - | - | -
REGFNBtepp: beta-glucuronidase reaction product export regorafenib, periplasmatic | Regorafenib [cytosol] -> Regorafenib [periplasm] | several | - | - | -
REGFNBtex: Regorafenib diffusion extracellular to periplasm | Regorafenib [extracellular space] <-> Regorafenib [periplasm] | several | - | - | -
REP_GLCtex: Repaglinide Acyl-Beta-D-Glucuronide diffusion extracellular to periplasm | Repaglinide Acyl-Beta-D-Glucuronide [extracellular space] <-> Repaglinide Acyl-Beta-D-Glucuronide [periplasm] | several | - | - | -
REP_GLCt2pp: Glucuronate transport in via proton symport Repaglinide Acyl-Beta-D-Glucuronide, periplasmatic | H+ [periplasm] + Repaglinide Acyl-Beta-D-Glucuronide [periplasm] -> H+ [cytosol] + Repaglinide Acyl-Beta-D-Glucuronide [cytosol] | several | - | - | -
REPtepp: beta-glucuronidase reaction product export Repaglinide, periplasmatic | Repaglinide [cytosol] -> Repaglinide [periplasm] | several | - | - | -
REPtex: Repaglinide diffusion extracellular to periplasm | Repaglinide [extracellular space] <-> Repaglinide [periplasm] | several | - | - | -
RIBFLVtex: Riboflavin diffusion extracellular to periplasm | Riboflavin [extracellular space] <-> Riboflavin [periplasm] | several | - | - | -
RIBFLVt2rpp: riboflavin transport in via proton symport reversible, periplasmatic | H+ [periplasm] + Riboflavin [periplasm] <-> H+ [cytosol] + Riboflavin [cytosol] | several | - | - | -
RIB_Dtex: D-ribose diffusion extracellular to periplasm | D-ribose [extracellular space] <-> D-ribose [periplasm] | several | - | - | -
RIBabcpp: D-ribose transport via ABC system, periplasmatic | ATP [cytosol] + H2O [cytosol] + D-ribose [periplasm] -> ADP [cytosol] + H+ [cytosol] + phosphate [cytosol] + D-ribose [cytosol] | several | 3.6.3.17 | - | -
RIBABCtepp: D-ribose transport out via ABC system, periplasmatic | ATP [cytosol] + H2O [cytosol] + D-ribose [cytosol] -> ADP [cytosol] + H+ [cytosol] + phosphate [cytosol] + D-ribose [periplasm] | several | - | - | -
RPN_104557_CB_GLCtex: SKF 104557 Carbamyl Glucuronide diffusion extracellular to periplasm | SKF 104557 Carbamyl Glucuronide [extracellular space] <-> SKF 104557 Carbamyl Glucuronide [periplasm] | several | - | - | -
RPN_104557_CB_GLCt2pp: Glucuronate transport in via proton symport SKF 104557 Carbamyl Glucuronide, periplasmatic | H+ [periplasm] + SKF 104557 Carbamyl Glucuronide [periplasm] -> H+ [cytosol] + SKF 104557 Carbamyl Glucuronide [cytosol] | several | - | - | -
RPN_104557tepp: beta-glucuronidase reaction product export SKF 104557  (N-Despropyl Ropinirole), periplasmatic | SKF 104557 (N-Despropyl Ropinirole) [cytosol] -> SKF 104557 (N-Despropyl Ropinirole) [periplasm] | several | - | - | -
RPN_104557tex: SKF 104557  (N-Despropyl Ropinirole) diffusion extracellular to periplasm | SKF 104557 (N-Despropyl Ropinirole) [extracellular space] <-> SKF 104557 (N-Despropyl Ropinirole) [periplasm] | several | - | - | -
RPN_96990_GLCtex: SKF 96990 Glucuronide diffusion extracellular to periplasm | SKF 96990 Glucuronide [extracellular space] <-> SKF 96990 Glucuronide [periplasm] | several | - | - | -
RPN_96990_GLCt2pp: Glucuronate transport in via proton symport SKF 96990 Glucuronide, periplasmatic | H+ [periplasm] + SKF 96990 Glucuronide [periplasm] -> H+ [cytosol] + SKF 96990 Glucuronide [cytosol] | several | - | - | -
RPN_96990tepp: beta-glucuronidase reaction product export SKF 96990, periplasmatic | SKF 96990 [cytosol] -> SKF 96990 [periplasm] | several | - | - | -
RPN_96990tex: SKF 96990 diffusion extracellular to periplasm | SKF 96990 [extracellular space] <-> SKF 96990 [periplasm] | several | - | - | -
RPN_OH_GLCtex: SKF 89124 Glucuronide diffusion extracellular to periplasm | SKF 89124 Glucuronide [extracellular space] <-> SKF 89124 Glucuronide [periplasm] | several | - | - | -
RPN_OH_GLCt2pp: Glucuronate transport in via proton symport SKF 89124 Glucuronide, periplasmatic | H+ [periplasm] + SKF 89124 Glucuronide [periplasm] -> H+ [cytosol] + SKF 89124 Glucuronide [cytosol] | several | - | - | -
RPN_OHtepp: beta-glucuronidase reaction product export Hydroxy Ropinirole, periplasmatic | Hydroxy Ropinirole [cytosol] -> Hydroxy Ropinirole [periplasm] | several | - | - | -
RPN_OHtex: Hydroxy Ropinirole diffusion extracellular to periplasm | Hydroxy Ropinirole [extracellular space] <-> Hydroxy Ropinirole [periplasm] | several | - | - | -
RSVGLUCtex: rosuvastatin-glucuronide diffusion extracellular to periplasm | rosuvastatin-glucuronide [extracellular space] <-> rosuvastatin-glucuronide [periplasm] | several | - | - | -
RSVGLUCt2pp: Glucuronate transport in via proton symport rosuvastatin-glucuronide, periplasmatic | H+ [periplasm] + rosuvastatin-glucuronide [periplasm] -> H+ [cytosol] + rosuvastatin-glucuronide [cytosol] | several | - | - | -
RSVtepp: beta-glucuronidase reaction product export rosuvastatin, periplasmatic | rosuvastatin [cytosol] -> rosuvastatin [periplasm] | several | - | - | -
RSVtex: rosuvastatin diffusion extracellular to periplasm | rosuvastatin [extracellular space] <-> rosuvastatin [periplasm] | several | - | - | -
R_6OH_WARF_GLCtex: R-6-Hydroxywarfarin Glucuronate diffusion extracellular to periplasm | R-6-Hydroxywarfarin Glucuronate [extracellular space] <-> R-6-Hydroxywarfarin Glucuronate [periplasm] | several | - | - | -
R_6OH_WARF_GLCt2pp: Glucuronate transport in via proton symport R-6-Hydroxywarfarin Glucuronate, periplasmatic | R-6-Hydroxywarfarin Glucuronate [periplasm] + H+ [periplasm] -> R-6-Hydroxywarfarin Glucuronate [cytosol] + H+ [cytosol] | several | - | - | -
R_6OH_WARFtepp: beta-glucuronidase reaction product export R-6-Hydroxywarfarin, periplasmatic | R-6-Hydroxywarfarin [cytosol] -> R-6-Hydroxywarfarin [periplasm] | several | - | - | -
R_6OH_WARFtex: R-6-Hydroxywarfarin diffusion extracellular to periplasm | R-6-Hydroxywarfarin [extracellular space] <-> R-6-Hydroxywarfarin [periplasm] | several | - | - | -
R_7OH_WARF_GLCtex: R-7-Hydroxy Warfarin Glucuronate diffusion extracellular to periplasm | R-7-Hydroxy Warfarin Glucuronate [extracellular space] <-> R-7-Hydroxy Warfarin Glucuronate [periplasm] | several | - | - | -
R_7OH_WARF_GLCt2pp: Glucuronate transport in via proton symport R-7-Hydroxy Warfarin Glucuronate, periplasmatic | R-7-Hydroxy Warfarin Glucuronate [periplasm] + H+ [periplasm] -> R-7-Hydroxy Warfarin Glucuronate [cytosol] + H+ [cytosol] | several | - | - | -
R_7OH_WARFtepp: beta-glucuronidase reaction product export R-7-Hydroxywarfarin, periplasmatic | R-7-Hydroxywarfarin [cytosol] -> R-7-Hydroxywarfarin [periplasm] | several | - | - | -
R_7OH_WARFtex: R-7-Hydroxywarfarin diffusion extracellular to periplasm | R-7-Hydroxywarfarin [extracellular space] <-> R-7-Hydroxywarfarin [periplasm] | several | - | - | -
R_8OH_WARF_GLCtex: R-8-Hydroxywarfarin Glucuronate diffusion extracellular to periplasm | R-8-Hydroxywarfarin Glucuronate [extracellular space] <-> R-8-Hydroxywarfarin Glucuronate [periplasm] | several | - | - | -
R_8OH_WARF_GLCt2pp: Glucuronate transport in via proton symport R-8-Hydroxywarfarin Glucuronate, periplasmatic | R-8-Hydroxywarfarin Glucuronate [periplasm] + H+ [periplasm] -> R-8-Hydroxywarfarin Glucuronate [cytosol] + H+ [cytosol] | several | - | - | -
R_8OH_WARFtepp: beta-glucuronidase reaction product export R-8-Hydroxywarfarin, periplasmatic | R-8-Hydroxywarfarin [cytosol] -> R-8-Hydroxywarfarin [periplasm] | several | - | - | -
R_8OH_WARFtex: R-8-Hydroxywarfarin diffusion extracellular to periplasm | R-8-Hydroxywarfarin [extracellular space] <-> R-8-Hydroxywarfarin [periplasm] | several | - | - | -
SALCNtex: Salicin diffusion extracellular to periplasm | Salicin [extracellular space] <-> Salicin [periplasm] | several | - | - | -
SALCptspp: salicin transport via PEP:Pyr PTS, periplasmatic | Phosphoenolpyruvate [cytosol] + Salicin [periplasm] -> Pyruvate [cytosol] + Salicin 6-phosphate [cytosol] | several | - | - | -
SBT_Dtex: D-glucitol diffusion extracellular to periplasm | D-glucitol [extracellular space] <-> D-glucitol [periplasm] | several | - | - | -
SBTptspp: D sorbitol transport via PEPPyr PTS, periplasmatic | Phosphoenolpyruvate [cytosol] + D-glucitol [periplasm] -> Pyruvate [cytosol] + D-Sorbitol 6-phosphate [cytosol] | several | - | - | -
SB_611855tepp: beta-glucuronidase reaction product export Sb-611855 (Intermediate Of M3), periplasmatic | Sb-611855 (Intermediate Of M3) [cytosol] -> Sb-611855 (Intermediate Of M3) [periplasm] | several | - | - | -
SB_611855tex: Sb-611855 (Intermediate Of M3) diffusion extracellular to periplasm | Sb-611855 (Intermediate Of M3) [extracellular space] <-> Sb-611855 (Intermediate Of M3) [periplasm] | several | - | - | -
SB_Ytepp: beta-glucuronidase reaction product export Sb_Y (Intermediate Of M4), periplasmatic | Sb_Y (Intermediate Of M4) [cytosol] -> Sb_Y (Intermediate Of M4) [periplasm] | several | - | - | -
SB_Ytex: Sb_Y (Intermediate Of M4) diffusion extracellular to periplasm | Sb_Y (Intermediate Of M4) [extracellular space] <-> Sb_Y (Intermediate Of M4) [periplasm] | several | - | - | -
SCH_488128tex: SCH 488128 diffusion extracellular to periplasm | SCH 488128 [extracellular space] <-> SCH 488128 [periplasm] | several | - | - | -
SCH_488128t2pp: Glucuronate transport in via proton symport SCH 488128, periplasmatic | H+ [periplasm] + SCH 488128 [periplasm] -> H+ [cytosol] + SCH 488128 [cytosol] | several | - | - | -